One subsystem of Generated by homology with MetaCyc database (JunGeng/Microbiota-D3), a genome-scale metabolic model of Ligilactobacillus salivarius UCC118: 5 reactions and 7 genes.

1. dihydroorotase;dihydrooratase, EC 3.5.2.3
   (S)-dihydroorotate + H2O <=> N-carbamoyl-L-aspartate + H+  (system)
   Genes: YP_535089.1
   Rhea 24299; KEGG R01993

2. aspartate carbamoyltransferase;aspartate transcarbamylase, EC 2.1.3.2
   carbamoyl phosphate + L-aspartate <=> N-carbamoyl-L-aspartate + H+ + phosphate  (system)
   Genes: YP_535088.1
   Rhea 20016; KEGG R01397

3. carbamoyl phosphate synthase;carbamoyl-phosphate synthetase;carbamoyl phosphate synthetase;glutamine-dependent carbamoyl-phosphate synthase;carbamoyl-phosphate synthase (glutamine-hydrolysing), EC 6.3.5.5
   2 ATP + L-glutamine + hydrogencarbonate + H2O => 2 ADP + carbamoyl phosphate + L-glutamate + 2 H+ + phosphate  (system)
   Genes: YP_535090.1 or YP_535091.1 or YP_535722.1
   Rhea 18634; KEGG R00575

4. orotidine-5'-phosphate decarboxylase;orotidine 5'-phosphate decarboxylase, EC 4.1.1.23
   orotidine 5'-phosphate + H+ => CO2 + UMP  (system)
   Genes: YP_535723.1
   Rhea 11597; KEGG R00965

5. orotate phosphoribosyltransferase, EC 2.4.2.10
   orotidine 5'-phosphate + diphosphate <=> orotate + 5-phospho-alpha-D-ribose 1-diphosphate  (system)
   Genes: YP_535724.1
   Rhea 10383; KEGG R01870

Genes: YP_535089.1, YP_535088.1, YP_535090.1, YP_535091.1, YP_535722.1, YP_535723.1, YP_535724.1

Subsystem: UMP biosynthesis II